iIS312_Trypomastigote (SBRG/bigg_models_data): *Fructose and mannose metabolism
Organism: an organism or community that the file does not name
5 reactions and 6 genes.

reaction | equation | compartment | EC | gene rule | PMID
PMANM: phosphomannomutase | D Mannose 1 phosphate <=> D Mannose 6 phosphate | cytosol | 5.4.2.8 | TCDM_06540 | -
MAN6PI: mannose-6-phosphate isomerase | D Mannose 6 phosphate <=> D-Fructose 6-phosphate | cytosol | 5.3.1.8 | TCDM_05062 | -
PFK26: 6-phosphofructo-2-kinase | ATP C10H12N5O13P3 + D-Fructose 6-phosphate => ADP C10H12N5O10P2 + D Fructose 2 6 bisphosphate + H+ | cytosol | 2.7.1.105 | TCDM_00348 or TCDM_01740 | -
FBP26: Fructose-2,6-bisphosphate 2-phosphatase | D Fructose 2 6 bisphosphate + H2O => D-Fructose 6-phosphate + Phosphate | cytosol | 3.1.3.46 | TCDM_01231 | - Closed in the default model.
MAN1PT1: mannose-1-phosphate guanylyltransferase | GTP + H+ + D Mannose 1 phosphate => GDP D mannose + Diphosphate | cytosol | - | TCDM_10698 | -

Genes: TCDM_05062, TCDM_06540, TCDM_10698, TCDM_00348, TCDM_01740, TCDM_01231